D-Amino acid metabolism - Mycobacteroides abscessus ATCC 19977
KEGG pathway mab00470
Organism: Mycobacteroides abscessus ATCC 19977 (Prokaryotes > Bacteria > Actinomycetota > Mycobacteroides)
The steps and any description are KEGG's general ones. This genome's genes are matched to them by orthology.
Class: Metabolism > Metabolism of other amino acids

## Reactions
  D-Arginine => 5-Guanidino-2-oxopentanoate. D-Arginine + Acceptor + H2O <=> 5-Guanidino-2-oxopentanoate + Ammonia + Reduced acceptor (R11018, EC 1.4.99.6). Catalysed by D-arginine dehydrogenase: MAB_4739.
  L-Alanine <=> D-Alanine (R00401, EC 5.1.1.1). Catalysed by alanine racemase: MAB_3739c.
  D-Alanine => D-Alanyl-D-alanine. ATP + 2 D-Alanine <=> ADP + Orthophosphate + D-Alanyl-D-alanine (R01150, EC 6.3.2.4). Catalysed by D-alanine-D-alanine ligase: MAB_3286c.
  D-Glutamine => D-Glutamate. D-Glutamine + H2O <=> D-Glutamate + Ammonia (R01579, EC 3.5.1.2). Catalysed by phosphoribosylformylglycinamidine synthase subunit PurQ / glutaminase: MAB_0698.
  D-Glutamate => UDP-N-acetylmuramoyl-L-alanyl-D-glutamate. ATP + UDP-N-acetylmuramoyl-L-alanine + D-Glutamate <=> ADP + Orthophosphate + UDP-N-acetylmuramoyl-L-alanyl-D-glutamate (R02783, EC 6.3.2.9). Catalysed by UDP-N-acetylmuramoylalanine--D-glutamate ligase: MAB_2004.
  L-Glutamate <=> D-Glutamate (R00260, EC 5.1.1.3). Catalysed by glutamate racemase: MAB_1482.
  LL-2,6-Diaminoheptanedioate <=> meso-2,6-Diaminoheptanedioate (R02735, EC 5.1.1.7). Catalysed by diaminopimelate epimerase: MAB_3043c.
  meso-2,6-Diaminoheptanedioate => L-Lysine. meso-2,6-Diaminoheptanedioate <=> L-Lysine + CO2 (R00451, EC 4.1.1.20). Catalysed by diaminopimelate decarboxylase: MAB_1434, MAB_1156c.
